iEC55989_1330 (pascalaldo/bigg_models_data): Citric Acid Cycle
Organism: an organism or community that the file does not name
14 reactions and 21 genes.
The model file names no subsystems; reactions are grouped by the subsystem or pathway that their identifiers have in BiGG, VMH, KEGG or MetaCyc, so a group may be only a fragment of its pathway.

1. fumarate reductase (FRD3), EC 1.3.99.1
   2-Demethylmenaquinol 8 + Fumarate → 2-Demethylmenaquinone 8 + Succinate  (cytosol)
   Genes: EC55989_4708 and EC55989_4709 and EC55989_4710 and EC55989_4711

2. succinyl-CoA synthetase (ADP-forming) (SUCOAS), EC 6.2.1.5
   ATP + CoA + Succinate ⇌ ADP + Phosphate + Succinyl-CoA  (cytosol)
   Genes: EC55989_0711 and EC55989_0712

3. fumarase (FUM), EC 4.2.1.2
   Fumarate + H2O ⇌ L-Malate  (cytosol)
   Genes: EC55989_1778 or EC55989_1777

4. malate dehydrogenase (MDH), EC 1.1.1.299, 1.1.1.37
   L-Malate + NAD+ ⇌ H+ + NADH + Oxaloacetate  (cytosol)
   Genes: EC55989_3649

5. citrate synthase (CS), EC 2.3.3.1, 2.3.3.16, 2.3.3.3
   Acetyl-CoA + H2O + Oxaloacetate → Citrate + CoA + H+  (cytosol)
   Genes: EC55989_0703

6. aconitase (half-reaction A, Citrate hydro-lyase) (ACONTa), EC 4.2.1.3
   Citrate ⇌ cis-Aconitate + H2O  (cytosol)
   Genes: EC55989_0111 or EC55989_1437

7. aconitase (half-reaction B, Isocitrate hydro-lyase) (ACONTb), EC 4.2.1.3
   cis-Aconitate + H2O ⇌ Isocitrate  (cytosol)
   Genes: EC55989_0111 or EC55989_1437

8. isocitrate dehydrogenase (NADP) (ICDHyr), EC 1.1.1.42
   Isocitrate + NADP+ ⇌ 2-Oxoglutarate + CO2 + NADPH  (cytosol)
   Genes: EC55989_1249

9. 2-Oxogluterate dehydrogenase (AKGDH), EC 1.2.1.52, 1.2.4.2, 1.8.1.4
   2-Oxoglutarate + CoA + NAD+ → CO2 + NADH + Succinyl-CoA  (cytosol)
   Genes: EC55989_0109 and EC55989_0709 and EC55989_0710

10. Citrate lyase (CITL), EC 4.1.3.6
   Citrate → Acetate + Oxaloacetate  (cytosol)
   Genes: (EC55989_0607 and EC55989_0608 and EC55989_0609) and EC55989_0606

11. malate oxidase (MOX), EC 1.1.5.4
   L-Malate + O2 ⇌ Hydrogen peroxide + Oxaloacetate  (cytosol)

12. Malate dehydrogenase (ubiquinone 8 as acceptor) (MDH2)
   L-Malate + Ubiquinone-8 → Oxaloacetate + Ubiquinol-8  (cytosol)
   Genes: EC55989_2465

13. Malate dehydrogenase (menaquinone 8 as acceptor) (MDH3)
   L-Malate + Menaquinone 8 → Menaquinol 8 + Oxaloacetate  (cytosol)
   Genes: EC55989_2465

14. fumarate reductase (FRD2)
   Fumarate + Menaquinol 8 → Menaquinone 8 + Succinate  (cytosol)
   Genes: EC55989_4708 and EC55989_4709 and EC55989_4710 and EC55989_4711